Transport in Acinetobacter beijerinckii CIP 110307
Subsystem of 1217648.3 (emmamglass/ProbioticsAndWomensHealth), a genome-scale metabolic model of Acinetobacter beijerinckii CIP 110307. It holds 40 reactions.
The model file names no subsystems; reactions are grouped by the subsystem or pathway that their identifiers have in BiGG, VMH, KEGG or MetaCyc, so a group may be only a fragment of its pathway.

- 2 H+ [extracellular] + 2 L-Leucine [extracellular] <-> 2 H+ [cytosol] + 2 L-Leucine [cytosol]. Cotransport of L-leucine and H+, no gene assigned.
- 2 L-Histidine [extracellular] + 2 H+ [extracellular] <-> 2 H+ [cytosol] + 2 L-Histidine [cytosol]. Cotransport of L-histidine and H+, no gene assigned.
- Riboflavin [extracellular] <-> Riboflavin [cytosol]. Riboflavin permease, no gene assigned.
- H2O [extracellular] + Phosphate [extracellular] + ATP [cytosol] -> ADP [cytosol] + 2 Phosphate [cytosol] + H+ [cytosol]. Phosphate-Transporting Atpase (EC 3.6.3.27, 3.A.1.7.-, 7.3.2.1), no gene assigned.
- Mn2+ [extracellular] + H2O [extracellular] + ATP [cytosol] <-> Mn2+ [cytosol] + ADP [cytosol] + Phosphate [cytosol] + H+ [cytosol]. Abc-Type Manganese Permease Complex (EC 3.6.3.35, 3.A.1.15.-, 7.2.2.c), no gene assigned.
- Pyridoxol [extracellular] + H2O [cytosol] + ATP [cytosol] -> ADP [cytosol] + Phosphate [cytosol] + H+ [cytosol] + Pyridoxol [cytosol]. Pyridoxine active transporter, no gene assigned.
- L-Tryptophan [extracellular] + H2O [extracellular] + ATP [cytosol] -> ADP [cytosol] + Phosphate [cytosol] + L-Tryptophan [cytosol] + H+ [cytosol]. Nonpolar-Amino-Acid-Transporting Atpase (EC 3.6.3.22), no gene assigned.
- Citrulline [extracellular] <-> Citrulline [cytosol]. TRANS-RXN-227.cm, no gene assigned.
- Cytosine [extracellular] <-> Cytosine [cytosol]. cytosine transport via diffusion (extracellular to periplasm), no gene assigned.
- 2 NADPH [cytosol] + O2 [cytosol] + 14 H+ [cytosol] -> 2 H2O [extracellular] + 2 NADP [cytosol] + 12 H+ [extracellular]. Light_rxn_1, no gene assigned.
- Thiamin [extracellular] + H2O [extracellular] + ATP [cytosol] -> ADP [cytosol] + Phosphate [cytosol] + H+ [cytosol] + Thiamin [cytosol]. Thiamine Transport Via Abc System (EC 7.6.2.p), no gene assigned.
- 2 Cl- [extracellular] + H+ [extracellular] <-> H+ [cytosol] + 2 Cl- [cytosol]. Chloride/Proton Antiport, no gene assigned.
- H2O [extracellular] + ATP [cytosol] + L-Tyrosine [extracellular] -> ADP [cytosol] + Phosphate [cytosol] + H+ [cytosol] + L-Tyrosine [cytosol]. ATP phosphohydrolase (polar-amino-acid-importing) (EC 3.6.3.21), no gene assigned.
- 2 L-Methionine [extracellular] + 2 H+ [extracellular] <-> 2 L-Methionine [cytosol] + 2 H+ [cytosol]. Cotransport of L-methionine and H+, no gene assigned.
- L-Asparagine [extracellular] + H2O [extracellular] + ATP [cytosol] -> ADP [cytosol] + Phosphate [cytosol] + H+ [cytosol] + L-Asparagine [cytosol]. Atp Phosphohydrolase (Polar-Amino-Acid-Importing) (EC 3.6.3.21), no gene assigned.
- Nicotinamide [extracellular] <-> Nicotinamide [cytosol]. Nicotinamide Transport, no gene assigned.
- 2 L-Phenylalanine [extracellular] + 2 H+ [extracellular] <-> 2 L-Phenylalanine [cytosol] + 2 H+ [cytosol]. Cotransport of L-phenylalanine and H+, no gene assigned.
- H2O [extracellular] + ATP [cytosol] + Mg [extracellular] -> ADP [cytosol] + Phosphate [cytosol] + H+ [cytosol] + Mg [cytosol]. Mg2+-Importing Atpase (EC 3.6.3.2, 7.2.2.m), no gene assigned.
- Malonate [extracellular] + Na+ [extracellular] <-> Malonate [cytosol] + Na+ [cytosol]. transport of malonate [extraorganism-cytosol](secondary symport), no gene assigned.
- 2 H+ [extracellular] + Malonate [extracellular] <-> 2 H+ [cytosol] + Malonate [cytosol]. Malonate transport via proton symport, no gene assigned.
- Adenosine [extracellular] <-> Adenosine [cytosol]. adenosine transport via diffusion (extracellular to periplasm), no gene assigned.
- H2O [extracellular] + ATP [cytosol] + Ca2+ [extracellular] <-> ADP [cytosol] + Phosphate [cytosol] + Ca2+ [cytosol] + H+ [cytosol]. calcium efflux  via ABC system (EC 3.6.3.-, 3.6.3.8, 7.2.2.h), no gene assigned.
- 3 ADP [cytosol] + 3 Phosphate [extracellular] + 14 H+ [extracellular] <-> 3 H2O [cytosol] + 3 ATP [cytosol] + 11 H+ [cytosol]. Light_rxn_2, no gene assigned.
- Citrate [extracellular] + Oxaloacetate [extracellular] + H+ [extracellular] <-> Oxaloacetate [cytosol] + H+ [cytosol] + Citrate [cytosol]. JM_Cre_733, no gene assigned.
- PAN [extracellular] <-> PAN [cytosol]. Pantothenate transport via diffusion (extracellular to periplasm), no gene assigned.
- Co2+ [extracellular] + H2O [extracellular] + ATP [cytosol] <-> ADP [cytosol] + Phosphate [cytosol] + H+ [cytosol] + Co2+ [cytosol]. Rxnbwi-115367.Ce, no gene assigned.
- L-Valine [extracellular] + H2O [extracellular] + ATP [cytosol] -> ADP [cytosol] + Phosphate [cytosol] + H+ [cytosol] + L-Valine [cytosol]. Nonpolar-Amino-Acid-Transporting Atpase (EC 3.6.3.22), no gene assigned.
- Folate [extracellular] <-> Folate [cytosol]. Folate Transport (Plasma Membrane), no gene assigned.
- BIOT [extracellular] + H2O [extracellular] + ATP [cytosol] -> ADP [cytosol] + Phosphate [cytosol] + H+ [cytosol] + BIOT [cytosol]. Biotin ABC transporter, no gene assigned.
- D-Glucose [extracellular] + Phosphoenolpyruvate [cytosol] -> Pyruvate [cytosol] + D-glucose-6-phosphate [cytosol]. D-Glucose Transport Via Pep:Pyr Pts, no gene assigned.
- H+ [extracellular] + L-Threonine [extracellular] <-> H+ [cytosol] + L-Threonine [cytosol]. Trans-Rxnbwi-115637.Ce.Maizeexp.Thr_Thr, no gene assigned.
- L-Lysine [extracellular] <-> L-Lysine [cytosol]. L-lysine transport via diffusion (extracellular to periplasm), no gene assigned.
- 2 Glycine [extracellular] + 2 H+ [extracellular] <-> 2 Glycine [cytosol] + 2 H+ [cytosol]. Cotransport of L-glycine and H+, no gene assigned.
- L-Glutamate [extracellular] + L-Proline [extracellular] <-> L-Glutamate [cytosol] + L-Proline [cytosol]. -, no gene assigned.
- L-Glutamate [extracellular] + L-Aspartate [extracellular] <-> L-Glutamate [cytosol] + L-Aspartate [cytosol]. aspartate-glutamate peroxisomal shuttle, no gene assigned.
- L-Isoleucine [extracellular] + Na+ [extracellular] <-> L-Isoleucine [cytosol] + Na+ [cytosol]. L-Isoleucine Transport In Via Sodium Symport, no gene assigned.
- 2 L-Serine [extracellular] + 2 H+ [extracellular] <-> 2 L-Serine [cytosol] + 2 H+ [cytosol]. Cotransport of L-serine and H+, no gene assigned.
- 2 L-Alanine [extracellular] + 2 H+ [extracellular] <-> 2 L-Alanine [cytosol] + 2 H+ [cytosol]. Cotransport of L-alanine and H+, no gene assigned.
- 2 H+ [extracellular] + 2 L-Cysteine [extracellular] <-> 2 H+ [cytosol] + 2 L-Cysteine [cytosol]. Cotransport of L-cysteine and H+, no gene assigned.
- L-Arginine [extracellular] + L-Glutamine [extracellular] <-> L-Arginine [cytosol] + L-Glutamine [cytosol]. sodium independent glutamine/arginine exchange, no gene assigned.